Path2Models BMID000000141947: Tyrosine metabolism
Organism: Nocardiopsis dassonvillei (strain ATCC 23218 / DSM 43111 / IMRU 509 / JCM 7437 / NCTC 10488)
9 reactions and 12 genes.
The model assigns no subsystems; reactions are grouped by the KEGG pathway of their KEGG reaction, so a group may be only a fragment of its pathway. Arrows are two-way because the pipeline did not curate directions.

reaction | equation | compartment | EC | gene rule | PMID
Succinate-semialdehyde:NADP+ oxidoreductase | 2 H(+) + succinate(2-) + NADPH <=> 4-oxobutanoate + H2O + NADP(+) | intracellular | 1.2.1.16, 1.2.1.79 | Ndas_4757 | -
Succinate-semialdehyde:NAD+ oxidoreductase | 2 H(+) + NADH(2-) + succinate(2-) <=> 4-oxobutanoate + H2O + NAD(+) | intracellular | 1.2.1.16, 1.2.1.24 | Ndas_4757 | -
3,4-dihydroxyphenylethyleneglycol:NAD+ oxidoreductase | 3,4-dihydroxyphenylethyleneglycol + NAD(+) <=> H(+) + NADH(2-) + 3,4-dihydroxymandelaldehyde | intracellular | 1.1.1.1 | Ndas_1255 or Ndas_2247 or Ndas_3494 | -
Homogentisate:oxygen 1,2-oxidoreductase (decyclizing) | H(+) + 4-maleylacetoacetate <=> homogentisate + dioxygen | intracellular | 1.13.11.5 | Ndas_1868 | -
L-Tyrosine:oxygen oxidoreductase (deaminating) | H(+) + H2O + dioxygen + L-tyrosine zwitterion <=> H(+) + NH4(+) + 3-(4-hydroxyphenyl)pyruvate + hydrogen peroxide | intracellular | 1.4.3.2 | Ndas_0583 or Ndas_3191 or Ndas_3433 or Ndas_4642 | -
L-tyrosine:2-oxoglutarate aminotransferase | 2-oxoglutarate + L-tyrosine zwitterion <=> 3-(4-hydroxyphenyl)pyruvate + L-glutamate | intracellular | 2.6.1.1, 2.6.1.5, 2.6.1.57, 2.6.1.9 | Ndas_0583 or Ndas_3191 or Ndas_3433 or Ndas_4642 | -
L-tyrosine:pyruvate aminotransferase | pyruvate + L-tyrosine zwitterion <=> 3-(4-hydroxyphenyl)pyruvate + L-alanine zwitterion | intracellular | 2.6.1.58 | Ndas_0583 or Ndas_3191 or Ndas_3433 or Ndas_4642 | -
R03943 | H(+) + S-adenosyl-L-homocysteine + Hordenine <=> S-adenosyl-L-methionine + N-methyltyraminium | intracellular | 2.1.1.- | Ndas_0570 or Ndas_2873 | -
4-fumarylacetoacetate fumarylhydrolase | H2O + 4-fumarylacetoacetate(2-) <=> H(+) + acetoacetate + fumarate(2-) | intracellular | 3.7.1.2 | Ndas_1870 | -